akk_GCF_018847135.1 (Zhangjyfree/fast-mic-manuscript): S-methyl-5-thio-alpha-D-ribose 1-phosphate degradation II
Organism: an organism or community that the file does not name
3 reactions and 3 genes.

- MTTL + O-Acetyl-L-homoserine -> H+ + L-Methionine + Acetate in the cytosol. O-acetyl-L-homoserine:methanethiol 3-amino-3-carboxypropyltransferase (EC 2.5.1.49), encoded by NZ_CP072025_1_2184 or NZ_CP072025_1_925.
- O-Acetyl-L-homoserine + H2S -> Homocysteine + Acetate in the cytosol. O-acetyl-L-homoserine:hydrogen sulfide S-(3-amino-3-carboxypropyl)transferase (EC 2.5.1.49), encoded by NZ_CP072025_1_2184 or NZ_CP072025_1_925.
- O-Acetyl-L-serine + H2S2O3 + trdrd -> H+ + Acetate + L-Cysteine + trdox + Sulfite in the cytosol. O3-acetyl-L-serine:thiosulfate 2-amino-2-carboxyethyltransferase (reducing, L-cysteine-forming) (EC 2.5.1.49), encoded by NZ_CP072025_1_2183 or NZ_CP072025_1_2184 or NZ_CP072025_1_925.

Genes: NZ_CP072025_1_2184, NZ_CP072025_1_925, NZ_CP072025_1_2183